One subsystem of Path2Models BMID000000141784, a genome-scale metabolic model of Legionella pneumophila subsp. pneumophila ATCC 43290: 1 reaction and 1 gene.
The model assigns no subsystems; reactions are grouped by the KEGG pathway of their KEGG reaction, so a group may be only a fragment of its pathway. Arrows are two-way because the pipeline did not curate directions.

reaction | equation | compartment | EC | gene rule | PMID
Penicillin hydrolase | H2O + penicillin <-> penicilloic acid | intracellular | 3.5.2.6 | lp12_2405 | -

Subsystem: Penicillin and cephalosporin biosynthesis